One subsystem of Gut microbiome atlas model msp_1144c, a genome-scale metabolic model of Bacteroidales bacterium M7 (metagenomic species pangenome msp_1144c): 5 reactions.
The model file names no subsystems; reactions are grouped by the subsystem or pathway that their identifiers have in BiGG, VMH, KEGG or MetaCyc, so a group may be only a fragment of its pathway.

- NAD + L-Malate <-> NADH + Oxaloacetate + H+ in the cytosol. (S)-malate:NAD+ oxidoreductase (EC 1.1.1.37), no gene assigned.
- ATP + Pyruvate + H2CO3 <-> ADP + Phosphate + Oxaloacetate + H+ in the cytosol. Pyruvate:carbon-dioxide ligase (ADP-forming) (EC 6.4.1.1), no gene assigned.
- L-Malate <-> H2O + Fumarate in the cytosol. (S)-Malate hydro-lyase (EC 4.2.1.2), no gene assigned.
- Succinate + Q <-> Fumarate + QH2 in the cytosol. Succinate:ubiquinone oxidoreductase (EC 1.3.5.1), no gene assigned.
- CoA + 2-Oxoglutarate + 2 Oxidizedferredoxin -> CO2 + 2 H+ + Succinyl-CoA + 2 Reducedferredoxin in the cytosol. 2-oxoglutarate:ferredoxin oxidoreductase (decarboxylating) (EC 1.2.7.3), no gene assigned.

Subsystem: Citrate cycle (TCA cycle)